Sulfur metabolism in Zea mays
Subsystem of iRS1563 (opencobra/m_model_collection), a genome-scale metabolic model of Zea mays. It holds 5 reactions and 27 genes.
The model file names no subsystems; reactions are grouped by the subsystem or pathway that their identifiers have in BiGG, VMH, KEGG or MetaCyc, so a group may be only a fragment of its pathway.

- H2O + 3'-Phosphoadenylyl sulfate -> Adenylyl sulfate + Orthophosphate in the cytoplasm. 3'-Phospho-5'-adenylyl sulfate 3'-phosphohydrolase, encoded by LOC100217128 or (LOC100217128 or LOC100274592).
- L-Homocysteine + H2O <-> NH3 + Hydrogen sulfide + 2-Oxobutanoate in the cytoplasm. L-homocysteine hydrogen-sulfide-lyase (deaminating; 2-oxobutanoate-forming), encoded by LOC100276369.
- 3 H2O + Hydrogen sulfide + NADP+ <-> NADPH + Sulfite + 5 H+ in the cytoplasm. hydrogen-sulfide:NADP+ oxidoreductase, no gene assigned.
- Sulfite + H2O + Oxygen <-> H2O2 + Sulfate + H+ in the cytoplasm. Sulfite:oxygen oxidoreductase, encoded by (LOC100501810 or AC209987.4_FG002 or LOC103635008 or LOC100194166 or LOC100194166 or LOC103636404 or LOC103635008 or LOC100384722 or LOC100194166 or LOC100194166 or LOC100194166 or LOC100194166 or LOC100194166 or LOC100194166 or LOC100194166 or LOC100194166 or LOC100194166 or LOC100194166 or LOC100194166 or LOC100194166 or LOC100194166 or LOC100194166 or LOC100194166 or LOC100193331 or LOC100194166 or LOC100281654 or LOC100194166 or LOC100194166 or LOC100194166 or GRMZM2G058925 or LOC100280087 or LOC103635008 or LOC103638801 or LOC103638801 or LOC103632819 or GRMZM2G013357 or GRMZM2G013357 or GRMZM2G013357 or GRMZM2G013357 or GRMZM2G013357 or GRMZM2G013357 or GRMZM2G013357 or GRMZM2G013357 or GRMZM2G013357 or LOC100193602 or LOC100193602 or LOC100272666 or LOC100126887 or LOC100501739 or LOC103635008 or LOC103635008 or LOC100194166 or LOC100194166 or LOC100194166 or LOC100194166 or GRMZM2G013357 or LOC100193331 or LOC103635008 or LOC100273063 or GRMZM2G013357 or LOC100194166 or LOC100273463) or AC205536.3_FG003 or LOC100191305 or LOC103646156 or AC210173.4_FG005 or LOC100384722 or LOC100193331 or GRMZM2G012966.
- Sulfite + Reduced ferredoxin -> Oxidized ferredoxin + H2O + Hydrogen sulfide in the cytoplasm. Hydrogen-sulfide:ferredoxin oxidoreductase, no gene assigned.

Genes: LOC100217128, LOC100274592, LOC100501810, AC209987.4_FG002, LOC103635008, LOC100194166, LOC103636404, LOC100384722, LOC100193331, LOC100281654, GRMZM2G058925, LOC100280087, LOC103638801, LOC103632819, GRMZM2G013357, LOC100193602, LOC100272666, LOC100126887, LOC100501739, LOC100273063, LOC100273463, AC205536.3_FG003, LOC100191305, LOC103646156, AC210173.4_FG005, GRMZM2G012966, LOC100276369